One subsystem of 93061.132 (emmamglass/PATHGENN), a genome-scale metabolic model of Staphylococcus aureus subsp. aureus NCTC 8325: 20 reactions and 5 genes.
The model file names no subsystems; reactions are grouped by the subsystem or pathway that their identifiers have in BiGG, VMH, KEGG or MetaCyc, so a group may be only a fragment of its pathway.
Gene identifiers with a prefix, such as sao:SAOUHSC_00195, appear to be sequence matches in KEGG and can belong to other species.

- 3-Oxododecanoyl-CoA + CoA <-> Decanoyl-CoA + Acetyl-CoA in the cytosol. 3-ketoacyl-CoA thiolase (EC 2.3.1.16), encoded by sao:SAOUHSC_00195.
- Butyryl-CoA + Acetyl-CoA <-> 3-Oxohexanoyl-CoA + CoA in the cytosol. Acetyl-Coa C-Acyltransferase, Putative / 3-Ketoacyl-Coa Thiolase, Putative (EC 2.3.1.16, 2.3.1.9), encoded by sax:USA300HOU_0375 or sao:SAOUHSC_00195 or sau:SA0534.
- NADH + H+ + 3-Oxohexanoyl-CoA <-> NAD + (S)-Hydroxyhexanoyl-CoA in the cytosol. 3-Hydroxyacyl-Coa Dehydrogenase (C6:0) (EC 1.1.1.211, 1.1.1.35), encoded by sac:SACOL0212.
- (S)-Hydroxyhexanoyl-CoA <-> H2O + (2E)-Hexenoyl-CoA in the cytosol. Enoyl-Coa Hydratase (C6:0) (EC 4.2.1.-, 4.2.1.17, 4.2.1.74), encoded by dex:HWD60_13890.
- 3-Oxopalmitoyl-CoA + CoA <-> Myristoyl-CoA + Acetyl-CoA in the cytosol. 3-ketoacyl-CoA thiolase (EC 2.3.1.155, 2.3.1.16), encoded by sao:SAOUHSC_00195.
- Hexanoyl-CoA + Acetyl-CoA <-> 3-Oxooctanoyl-CoA + CoA in the cytosol. Acetyl-Coa C-Acyltransferase, Putative / 3-Ketoacyl-Coa Thiolase, Putative (EC 2.3.1.16), encoded by sao:SAOUHSC_00195.
- NADH + H+ + 3-Oxooctanoyl-CoA <-> NAD + (S)-Hydroxyoctanoyl-CoA in the cytosol. 3-Hydroxyacyl-Coa Dehydrogenase (C8:0) (EC 1.1.1.211, 1.1.1.35), encoded by sac:SACOL0212.
- (S)-Hydroxyoctanoyl-CoA <-> (2E)-Octenoyl-CoA + H2O in the cytosol. Enoyl-Coa Hydratase (C8:0) (EC 4.2.1.17, 4.2.1.74), encoded by dex:HWD60_13890.
- 3-Oxotetradecanoyl-CoA + CoA <-> Lauroyl-CoA + Acetyl-CoA in the cytosol. 3-ketoacyl-CoA thiolase (EC 2.3.1.16), encoded by sao:SAOUHSC_00195.
- 3-Oxodecanoyl-CoA + CoA <-> Octanoyl-CoA + Acetyl-CoA in the cytosol. 3-ketoacyl-CoA thiolase (EC 2.3.1.16), encoded by sao:SAOUHSC_00195.
- (S)-3-Hydroxyacyl-CoA <-> trans-2-Enoyl-CoA + H2O in the cytosol. (3S)-3-Hydroxyacyl-CoA hydro-lyase (EC 4.2.1.-, 4.2.1.134, 4.2.1.17), encoded by dex:HWD60_13890.
- NADH + H+ + 3-Oxopalmitoyl-CoA <-> NAD + (S)-3-Hydroxyhexadecanoyl-CoA in the cytosol. 3-Hydroxyacyl-Coa Dehydrogenase (C16:0) (EC 1.1.1.211, 1.1.1.35), encoded by sac:SACOL0212.
- (S)-3-Hydroxyhexadecanoyl-CoA <-> (2E)-Hexadecenoyl-CoA + H2O in the cytosol. Enoyl-Coa Hydratase (C16:0) (EC 4.2.1.17, 4.2.1.74), encoded by dex:HWD60_13890.
- NADH + H+ + 3-Oxodecanoyl-CoA <-> NAD + (S)-Hydroxydecanoyl-CoA in the cytosol. 3-Hydroxyacyl-Coa Dehydrogenase (C10:0) (EC 1.1.1.211, 1.1.1.35), encoded by sac:SACOL0212.
- (S)-Hydroxydecanoyl-CoA <-> (2E)-Decenoyl-CoA + H2O in the cytosol. Enoyl-Coa Hydratase (C10:0) (EC 4.2.1.17, 4.2.1.74), encoded by dex:HWD60_13890.
- NADH + H+ + 3-Oxododecanoyl-CoA <-> NAD + (S)-3-Hydroxydodecanoyl-CoA in the cytosol. 3-Hydroxyacyl-Coa Dehydrogenase (C12:0) (EC 1.1.1.211, 1.1.1.35), encoded by sac:SACOL0212.
- (S)-3-Hydroxydodecanoyl-CoA <-> (2E)-Dodecenoyl-CoA + H2O in the cytosol. Enoyl-Coa Hydratase (C12:0) (EC 4.2.1.17, 4.2.1.74), encoded by dex:HWD60_13890.
- NADH + H+ + 3-Oxotetradecanoyl-CoA <-> NAD + (S)-3-Hydroxytetradecanoyl-CoA in the cytosol. 3-Hydroxyacyl-Coa Dehydrogenase (C14:0) (EC 1.1.1.211, 1.1.1.35), encoded by sac:SACOL0212.
- (S)-3-Hydroxytetradecanoyl-CoA <-> (2E)-Tetradecenoyl-CoA + H2O in the cytosol. Enoyl-Coa Hydratase (C14:0) (EC 4.2.1.17, 4.2.1.74), encoded by dex:HWD60_13890.
- NADP + Palmitoyl-CoA -> (2E)-Hexadecenoyl-CoA + NADPH + H+ in the cytosol. Hexadecanoyl-Coa:Nadp+ Trans-2-Oxidoreductase (EC 1.3.1.38, 1.3.1.8), no gene assigned.

Subsystem: Fatty acid elongation